# Cardiolipin Biosynthesis CL(a-13:0/i-16:0/i-21:0/i-18:0)[rac] (PW540594)

Organism: Mus musculus
Category: Metabolic
Propagated by homology from PW456072

## Summary
Cardiolipin (CL) is an important component of the inner mitochondrial membrane where it constitutes about 20% of the total lipid composition. It is essential for the optimal function of numerous enzymes that are involved in mitochondrial energy metabolism (Wikipedia). Cardiolipin biosynthesis occurs mainly in the mitochondria, but there also exists an alternative synthesis route for CDP-diacylglycerol that takes place in the endoplasmic reticulum. This second route may supplement this pathway. All membrane-localized enzymes are coloured dark green in the image. First, dihydroxyacetone phosphate (or glycerone phosphate) from glycolysis is used by the cytosolic enzyme glycerol-3-phosphate dehydrogenase [NAD(+)] to synthesize sn-glycerol 3-phosphate. Second, the mitochondrial outer membrane enzyme glycerol-3-phosphate acyltransferase esterifies an acyl-group to the sn-1 position of sn-glycerol 3-phosphate to form 1-acyl-sn-glycerol 3-phosphate (lysophosphatidic acid or LPA). Third, the enzyme 1-acyl-sn-glycerol-3-phosphate acyltransferase converts LPA into phosphatidic acid (PA or 1,2-diacyl-sn-glycerol 3-phosphate) by esterifying an acyl-group to the sn-2 position of the glycerol backbone. PA is then transferred to the inner mitochondrial membrane to continue cardiolipin synthesis. Fourth, magnesium-dependent phosphatidate cytidylyltransferase catalyzes the conversion of PA into CDP-diacylglycerol. Fifth, CDP-diacylglycerol--glycerol-3-phosphate 3-phosphatidyltransferase synthesizes phosphatidylglycerophosphate (PGP). Sixth, phosphatidylglycerophosphatase and protein-tyrosine phosphatase dephosphorylates PGP to form phosphatidylglycerol (PG). Last, cardiolipin synthase catalyzes the synthesis of cardiolipin by transferring a phosphatidyl group from a second CDP-diacylglycerol to PG. It requires a divalent metal cation cofactor.

## Proteins
Glycerol-3-phosphate dehydrogenase [NAD(+)], cytoplasmic (Gpd1, P13707); Glycerol-3-phosphate dehydrogenase [NAD(+)], cytoplasmic (Gpd1, Q5DTS5); 1-Acyl-sn-glycerol-3-phosphate acyltransferase epsilon (Agpat5, Q9D1E8); 1-acyl-sn-glycerol-3-phosphate acyltransferase epsilon (Agpat5, Q8CGN6); Phosphatidate cytidylyltransferase 2 (Cds2, Q99L43); Phosphatidate cytidylyltransferase 2 (Cds2, Q6NSU1); CDP-diacylglycerol--glycerol-3-phosphate 3-phosphatidyltransferase, mitochondrial (Pgs1, Q8BHF7); CDP-diacylglycerol--glycerol-3-phosphate 3-phosphatidyltransferase, mitochondrial (Pgs1, Q8R4R7); Phosphatidylglycerophosphatase and protein-tyrosine phosphatase 1 (Ptpmt1, Q66GT5); Phosphatidylglycerophosphatase and protein-tyrosine phosphatase 1 (Ptpmt1, Q9D622); Glycerol-3-phosphate acyltransferase; Cardiolipin synthase

## Genes in the diagram
Gpam, Crls1

## Metabolites
Anteisotridecanoyl-CoA; CDP-DG(a-13:0/i-16:0); CDP-DG(i-21:0/i-18:0); Coenzyme A; Cytidine monophosphate; Cytidine triphosphate; Dihydroxyacetone phosphate; Glycerol 3-phosphate; Hydrogen Ion; Isohexadecanoyl-CoA; LysoPA(a-13:0/0:0); NAD; NADH; PA(a-13:0/i-16:0); PG(16:0/16:0); PGP(a-13:0/i-16:0); Phosphate; Pyrophosphate; Water

## Reactions among these elements
1. Dihydroxyacetone phosphate + NADH => Glycerol 3-phosphate + NAD; enzyme: Glycerol-3-phosphate dehydrogenase [NAD(+)], cytoplasmic (Gpd1)
2. Anteisotridecanoyl-CoA + Glycerol 3-phosphate => Coenzyme A + LysoPA(a-13:0/0:0); enzyme: Glycerol-3-phosphate acyltransferase
3. LysoPA(a-13:0/0:0) + Isohexadecanoyl-CoA => PA(a-13:0/i-16:0) + Coenzyme A; enzyme: 1-Acyl-sn-glycerol-3-phosphate acyltransferase epsilon
4. Cytidine triphosphate + PA(a-13:0/i-16:0) => Pyrophosphate + CDP-DG(a-13:0/i-16:0); enzyme: Phosphatidate cytidylyltransferase 2
5. CDP-DG(a-13:0/i-16:0) + Glycerol 3-phosphate => PGP(a-13:0/i-16:0) + Cytidine monophosphate; enzyme: CDP-diacylglycerol--glycerol-3-phosphate 3-phosphatidyltransferase, mitochondrial